# Exopolysaccharide biosynthesis - Massilia sp. NR 4-1
KEGG pathway mnr00543
Organism: Massilia sp. NR 4-1 (Prokaryotes > Bacteria > Betaproteobacteria > Massilia)
The steps and any description are KEGG's general ones. This genome's genes are matched to them by orthology.
Class: Metabolism > Glycan biosynthesis and metabolism

Genes
- ACZ75_01250: hypothetical protein [K19294]
- ACZ75_01260: hypothetical protein [K19294]
- ACZ75_18340: hypothetical protein [K19294]
- ACZ75_02705: serine acetyltransferase [K00640; EC 2.3.1.30]
- ACZ75_09020: serine acetyltransferase [K00640; EC 2.3.1.30]
- ACZ75_22505: hypothetical protein [K16568]
- ACZ75_15590: hypothetical protein [K16568]
